Pathway: Biosynthesis of cofactors - Stygiolobus caldivivus
KEGG pathway csty01240
Organism: Stygiolobus caldivivus (Prokaryotes > Archaea > Thermoproteota > Stygiolobus)
Derived from the reference map by orthology, which does not show that the pathway is active here.
Class: Pathway map

De novo pyrimidine biosynthesis, glutamine (+ PRPP) => UMP (module M00051, complete in this genome):
Step 1: L-Glutamine => Carbamoyl phosphate. 2 ATP + L-Glutamine + HCO3- + H2O <=> 2 ADP + Orthophosphate + L-Glutamate + Carbamoyl phosphate (R00575, EC 6.3.5.5). Catalysed by carbamoyl-phosphate synthase large subunit: KN1_12850, KN1_27040; carbamoyl-phosphate synthase small subunit: KN1_27030.
Step 2: Carbamoyl phosphate => N-Carbamoyl-L-aspartate. Carbamoyl phosphate + L-Aspartate <=> Orthophosphate + N-Carbamoyl-L-aspartate (R01397, EC 2.1.3.2). Catalysed by aspartate carbamoyltransferase catalytic subunit: KN1_26780; aspartate carbamoyltransferase regulatory subunit: KN1_26770.
Step 3: N-Carbamoyl-L-aspartate => (S)-Dihydroorotate. (S)-Dihydroorotate + H2O <=> N-Carbamoyl-L-aspartate (R01993, EC 3.5.2.3). Catalysed by dihydroorotase: pyrC (KN1_26750).
Step 4: (S)-Dihydroorotate => Orotate. (S)-Dihydroorotate + Fumarate <=> Orotate + Succinate (R01867, EC 1.3.98.1). Catalysed by dihydroorotate dehydrogenase (fumarate): KN1_26740.
Step 5: Orotate + 5-Phospho-alpha-D-ribose 1-diphosphate => Orotidine 5'-phosphate. Orotidine 5'-phosphate + Diphosphate <=> Orotate + 5-Phospho-alpha-D-ribose 1-diphosphate (R01870, EC 2.4.2.10). Catalysed by orotate phosphoribosyltransferase: KN1_26790.
Step 6: Orotidine 5'-phosphate => UMP. Orotidine 5'-phosphate <=> UMP + CO2 (R00965, EC 4.1.1.23). Catalysed by orotidine-5'-phosphate decarboxylase: KN1_26800.

Pyrimidine ribonucleotide biosynthesis, UMP => UDP/UTP,CDP/CTP (module M00052, complete in this genome):
Step 1: UMP <=> UDP. ATP + UMP <=> ADP + UDP (R00158, EC 2.7.4.22). Catalysed by uridylate kinase: KN1_24480.
Step 2: UDP <=> UTP. ATP + UDP <=> ADP + UTP (R00156, EC 2.7.4.6). Catalysed by nucleoside-diphosphate kinase: KN1_18390.
Step 3: UTP => CTP. ATP + UTP + Ammonia <=> ADP + Orthophosphate + CTP (R00571, EC 6.3.4.2). Catalysed by CTP synthase: pyrG (KN1_17000). Alternatively: ATP + UTP + L-Glutamine + H2O <=> ADP + Orthophosphate + CTP + L-Glutamate (R00573, EC 6.3.4.2). Catalysed by CTP synthase: pyrG.
Step 4: CTP <=> CDP. ATP + CDP <=> ADP + CTP (R00570, EC 2.7.4.6). Catalysed by nucleoside-diphosphate kinase: KN1_18390.

Molybdenum cofactor biosynthesis, GTP => molybdenum cofactor (module M00880, complete in this genome):
Step 1: GTP => (8S)-3',8-Cyclo-7,8-dihydroguanosine 5'-triphosphate. GTP + S-Adenosyl-L-methionine + Reduced acceptor <=> (8S)-3',8-Cyclo-7,8-dihydroguanosine 5'-triphosphate + 5'-Deoxyadenosine + L-Methionine + Acceptor (R09394, EC 4.1.99.22). Catalysed by GTP 3',8-cyclase: KN1_20840.
Step 2: (8S)-3',8-Cyclo-7,8-dihydroguanosine 5'-triphosphate => Precursor Z. (8S)-3',8-Cyclo-7,8-dihydroguanosine 5'-triphosphate + H2O <=> Precursor Z + Diphosphate (R11372, EC 4.6.1.17). Catalysed by cyclic pyranopterin monophosphate synthase: KN1_17960.
Step 3: Precursor Z => Molybdopterin. Precursor Z + 2 Thiocarboxy-[sulfur-carrier protein] <=> Molybdopterin + 2 Sulfur-carrier protein (R09395, EC 2.8.1.12). Catalysed by MoaE-MoaD fusion protein: KN1_03230.
Step 4: Molybdopterin => Adenylated molybdopterin. ATP + Molybdopterin <=> Diphosphate + Adenylated molybdopterin (R09726, EC 2.7.7.75). Catalysed by molybdopterin adenylyltransferase: KN1_07200.
Step 5: Adenylated molybdopterin => Molybdoenzyme molybdenum cofactor. Adenylated molybdopterin + Molybdate <=> Molybdoenzyme molybdenum cofactor + AMP + H2O (R09735, EC 2.10.1.1). Catalysed by molybdopterin molybdotransferase: KN1_03000, KN1_04690.

Thiamine biosynthesis, archaea, AIR (+ NAD+) => TMP/TPP (module M00896, complete in this genome):
Step 1: Glycine + NAD+ => ADP-5-ethyl-4-methylthiazole-2-carboxylate. NAD+ + Glycine + Hydrogen sulfide <=> Nicotinamide + ADP-5-ethyl-4-methylthiazole-2-carboxylate + 3 H2O (R12026, EC 2.4.2.59). Catalysed by sulfide-dependent adenosine diphosphate thiazole synthase: KN1_20130.
Step 2: ADP-5-ethyl-4-methylthiazole-2-carboxylate => 2-(2-Carboxy-4-methylthiazol-5-yl)ethyl phosphate. Reaction R10711. No gene is listed for this step.
Step 3: New starting compound: Aminoimidazole ribotide => 4-Amino-2-methyl-5-(phosphooxymethyl)pyrimidine. Aminoimidazole ribotide + S-Adenosyl-L-methionine <=> 4-Amino-2-methyl-5-(phosphooxymethyl)pyrimidine + 5'-Deoxyadenosine + L-Methionine + Formate + CO (R03472, EC 4.1.99.17). Catalysed by phosphomethylpyrimidine synthase: KN1_03930.
Step 4: 4-Amino-2-methyl-5-(phosphooxymethyl)pyrimidine => 4-Amino-5-hydroxymethyl-2-methylpyrimidine diphosphate. ATP + 4-Amino-2-methyl-5-(phosphooxymethyl)pyrimidine <=> ADP + 4-Amino-5-hydroxymethyl-2-methylpyrimidine diphosphate (R04509, EC 2.7.4.7). Catalysed by hydroxymethylpyrimidine kinase / phosphomethylpyrimidine kinase / thiamine-phosphate diphosphorylase: KN1_03220.
Step 5: 4-Amino-5-hydroxymethyl-2-methylpyrimidine diphosphate + 2-(2-Carboxy-4-methylthiazol-5-yl)ethyl phosphate => Thiamin monophosphate. 4-Amino-5-hydroxymethyl-2-methylpyrimidine diphosphate + 2-(2-Carboxy-4-methylthiazol-5-yl)ethyl phosphate <=> Thiamin monophosphate + Diphosphate + CO2 (R10712, EC 2.5.1.3). Catalysed by hydroxymethylpyrimidine kinase / phosphomethylpyrimidine kinase / thiamine-phosphate diphosphorylase: KN1_03220; thiamine-phosphate diphosphorylase: KN1_06220.
Step 6: Thiamin monophosphate => Thiamin diphosphate. ATP + Thiamin monophosphate <=> ADP + Thiamin diphosphate (R00617, EC 2.7.4.16). Catalysed by thiamine-monophosphate kinase: KN1_18490.

Adenine ribonucleotide biosynthesis, IMP => ADP,ATP (module M00049, complete in this genome):
Step 1: IMP => N6-(1,2-Dicarboxyethyl)-AMP. GTP + IMP + L-Aspartate <=> GDP + Orthophosphate + N6-(1,2-Dicarboxyethyl)-AMP (R01135, EC 6.3.4.4). Catalysed by adenylosuccinate synthase: KN1_18530.
Step 2: N6-(1,2-Dicarboxyethyl)-AMP => AMP. N6-(1,2-Dicarboxyethyl)-AMP <=> Fumarate + AMP (R01083, EC 4.3.2.2). Catalysed by adenylosuccinate lyase: KN1_18500.
Step 3: AMP => ADP. ATP + AMP <=> 2 ADP (R00127, EC 2.7.4.3). Catalysed by adenylate kinase: KN1_19580; adenylate kinase: KN1_20610.
Step 4: ADP => ATP. ATP + NDP <=> ADP + Nucleoside triphosphate (R00331, EC 2.7.4.6). Catalysed by nucleoside-diphosphate kinase: KN1_18390.

Cobalamin biosynthesis, anaerobic, uroporphyrinogen III => sirohydrochlorin => cobyrinate a,c-diamide (module M00924, partly present):
Step 1: Uroporphyrinogen III => Precorrin 2. 2 S-Adenosyl-L-methionine + Uroporphyrinogen III <=> 2 S-Adenosyl-L-homocysteine + Precorrin 2 (R03194, EC 2.1.1.107). Catalysed by uroporphyrin-III C-methyltransferase: KN1_07980.
Step 2: Precorrin 2 => Sirohydrochlorin. Precorrin 2 + NAD+ <=> Sirohydrochlorin + NADH + H+ (R03947, EC 1.3.1.76). Catalysed by precorrin-2 dehydrogenase: KN1_16760.
Step 3: Sirohydrochlorin => Cobalt-sirohydrochlorin. Sirohydrochlorin + Cobalt ion <=> Cobalt-sirohydrochlorin + 2 H+ (R05807, EC 4.99.1.3). Catalysed by sirohydrochlorin cobaltochelatase: KN1_19890.
Step 4: Cobalt-sirohydrochlorin => Cobalt-factor III. Cobalt-sirohydrochlorin + S-Adenosyl-L-methionine <=> Cobalt-factor III + S-Adenosyl-L-homocysteine (R05808, EC 2.1.1.151). Catalysed by precorrin-2/cobalt-factor-2 C20-methyltransferase: KN1_21930.
Step 5: Cobalt-factor III => Cobalt-precorrin 4. S-Adenosyl-L-methionine + Cobalt-factor III + Reduced acceptor <=> S-Adenosyl-L-homocysteine + Cobalt-precorrin 4 + Acceptor (R11580, EC 2.1.1.272). Catalysed by precorrin-3B C17-methyltransferase / cobalt-factor III methyltransferase: KN1_21900.
Step 6: Cobalt-precorrin 4 => Cobalt-precorrin 5A. Cobalt-precorrin 4 + S-Adenosyl-L-methionine <=> Cobalt-precorrin 5A + S-Adenosyl-L-homocysteine (R05810, EC 2.1.1.271). Catalysed by precorrin-4/cobalt-precorrin-4 C11-methyltransferase: KN1_21940.
Step 7: Cobalt-precorrin 5A => Cobalt-precorrin 5B. Cobalt-precorrin 5A + H2O <=> Cobalt-precorrin 5B + Acetaldehyde (R07772, EC 3.7.1.12). Catalysed by cobalt-precorrin 5A hydrolase: KN1_06120, KN1_21870.
Step 8: Cobalt-precorrin 5B => Cobalt-precorrin 6. Cobalt-precorrin 5B + S-Adenosyl-L-methionine <=> Cobalt-precorrin 6 + S-Adenosyl-L-homocysteine (R07773, EC 2.1.1.195). Catalysed by cobalt-precorrin-5B (C1)-methyltransferase: KN1_21910.
Step 9: Cobalt-precorrin 6 => Cobalt-dihydro-precorrin 6. Reaction R05812. No gene is listed for this step.
Step 10: Cobalt-dihydro-precorrin 6 => Cobalt-precorrin 7. Cobalt-dihydro-precorrin 6 + S-Adenosyl-L-methionine <=> Cobalt-precorrin 7 + S-Adenosyl-L-homocysteine + CO2 (R07774, EC 2.1.1.196). Catalysed by cobalt-precorrin-6B (C15)-methyltransferase: KN1_21920.
Step 11: Cobalt-precorrin 7 => Cobalt-precorrin 8. Cobalt-precorrin 7 + S-Adenosyl-L-methionine <=> Cobalt-precorrin 8 + S-Adenosyl-L-homocysteine (R07775, EC 2.1.1.289). Catalysed by cobalt-precorrin-7 (C5)-methyltransferase: KN1_21880.
Step 12: Cobalt-precorrin 8 <=> Cobyrinate (R05814, EC 5.4.99.60). Catalysed by precorrin-8X/cobalt-precorrin-8 methylmutase: KN1_21890.
Step 13: Cobyrinate => Cob(II)yrinate a,c diamide. Cobyrinate + 2 L-Glutamine + 2 ATP + 2 H2O <=> Cob(II)yrinate a,c diamide + 2 L-Glutamate + 2 ADP + 2 Orthophosphate (R05815, EC 6.3.5.11). Catalysed by cobyrinic acid a,c-diamide synthase: KN1_19840.

Siroheme biosynthesis, glutamyl-tRNA => siroheme (module M00846, partly present):
Step 1: L-Glutamyl-tRNA(Glu) => (S)-4-Amino-5-oxopentanoate. L-Glutamyl-tRNA(Glu) + NADPH + H+ <=> (S)-4-Amino-5-oxopentanoate + tRNA(Glu) + NADP+ (R04109, EC 1.2.1.70). Catalysed by glutamyl-tRNA reductase: KN1_16770.
Step 2: (S)-4-Amino-5-oxopentanoate => 5-Aminolevulinate. 5-Aminolevulinate <=> (S)-4-Amino-5-oxopentanoate (R02272, EC 5.4.3.8). Catalysed by glutamate-1-semialdehyde 2,1-aminomutase: KN1_16790, KN1_29230.
Step 3: 5-Aminolevulinate => Porphobilinogen. 2 5-Aminolevulinate <=> Porphobilinogen + 2 H2O (R00036, EC 4.2.1.24). Catalysed by porphobilinogen synthase: KN1_16780.
Step 4: Porphobilinogen => Hydroxymethylbilane. 4 Porphobilinogen + H2O <=> Hydroxymethylbilane + 4 Ammonia (R00084, EC 2.5.1.61). Catalysed by hydroxymethylbilane synthase: KN1_16800.
Step 5: Hydroxymethylbilane => Uroporphyrinogen III. Hydroxymethylbilane <=> Uroporphyrinogen III + H2O (R03165, EC 4.2.1.75). Catalysed by uroporphyrinogen-III synthase: KN1_16810.
Step 6: Uroporphyrinogen III => Precorrin 2. Reaction R03194 (KN1_07980), as in step 1 of module M00924.
Step 7: Precorrin 2 => Sirohydrochlorin. Reaction R03947 (KN1_16760), as in step 2 of module M00924.
Step 8: Sirohydrochlorin => Siroheme. Reaction R02864. No gene is listed for this step.

Cobalamin biosynthesis, aerobic, uroporphyrinogen III => precorrin 2 => cobyrinate a,c-diamide (module M00925, partly present):
Step 1: Uroporphyrinogen III => Precorrin 2. Reaction R03194 (KN1_07980), as in step 1 of module M00924.
Step 2: Precorrin 2 => Precorrin 3A. S-Adenosyl-L-methionine + Precorrin 2 <=> S-Adenosyl-L-homocysteine + Precorrin 3A + H+ (R03948, EC 2.1.1.130). Catalysed by precorrin-2/cobalt-factor-2 C20-methyltransferase: KN1_21930.
Step 3: Precorrin 3A => Precorrin 3B. Reaction R05217. No gene is listed for this step.
Step 4: Precorrin 3B => Precorrin 4. S-Adenosyl-L-methionine + Precorrin 3B <=> S-Adenosyl-L-homocysteine + Precorrin 4 (R05180, EC 2.1.1.131). Catalysed by precorrin-3B C17-methyltransferase / cobalt-factor III methyltransferase: KN1_21900.
Step 5: Precorrin 4 => Precorrin 5. S-Adenosyl-L-methionine + Precorrin 4 <=> S-Adenosyl-L-homocysteine + Precorrin 5 (R05181, EC 2.1.1.133). Catalysed by precorrin-4/cobalt-precorrin-4 C11-methyltransferase: KN1_21940.
Step 6: Precorrin 5 => Precorrin 6X. Reaction R05219. No gene is listed for this step.
Step 7: Precorrin 6X => Precorrin 6Y. Reaction R05150. No gene is listed for this step.
Step 8: Precorrin 6Y => Precorrin 8X. Reaction R05149. No gene is listed for this step.
Step 9: Precorrin 8X <=> Hydrogenobyrinate (R05177, EC 5.4.99.61). Catalysed by precorrin-8X/cobalt-precorrin-8 methylmutase: KN1_21890.
Step 10: Hydrogenobyrinate => Hydrogenobyrinate a,c diamide. Hydrogenobyrinate + 2 L-Glutamine + 2 ATP + 2 H2O <=> Hydrogenobyrinate a,c diamide + 2 Orthophosphate + 2 L-Glutamate + 2 ADP (R05224, EC 6.3.5.9). Catalysed by cobyrinic acid a,c-diamide synthase: KN1_19840.
Step 11: Hydrogenobyrinate a,c diamide => Cob(II)yrinate a,c diamide. Reaction R05227. No gene is listed for this step.

Cobalamin biosynthesis, cobyrinate a,c-diamide => cobalamin (module M00122, partly present):
Step 1: Cob(II)yrinate a,c diamide => Adenosyl cobyrinate a,c diamide. 2 ATP + 2 Cob(II)yrinate a,c diamide + [Reduced NADPH---hemoprotein reductase] <=> 2 Triphosphate + 2 Adenosyl cobyrinate a,c diamide + [Oxidized NADPH---hemoprotein reductase] (R12184, EC 2.5.1.17). Catalysed by cob(I)alamin adenosyltransferase: KN1_05980, KN1_26520.
Step 2: Adenosyl cobyrinate a,c diamide => Adenosyl cobyrinate hexaamide. Adenosyl cobyrinate a,c diamide + 4 L-Glutamine + 4 ATP + 4 H2O <=> Adenosyl cobyrinate hexaamide + 4 L-Glutamate + 4 Orthophosphate + 4 ADP (R05225, EC 6.3.5.10). Catalysed by adenosylcobyric acid synthase: KN1_06910.
Step 3: Adenosyl cobyrinate hexaamide => Adenosyl cobinamide. ATP + Adenosyl cobyrinate hexaamide + (R)-1-Aminopropan-2-ol <=> ADP + Orthophosphate + Adenosyl cobinamide (R07302, EC 6.3.1.10). Catalysed by adenosylcobinamide-phosphate synthase: KN1_06930.
Step 4: Adenosyl cobinamide => Adenosyl cobinamide phosphate. Reaction R05221 or R06558. No gene is listed for this step.
- Alternative to steps 3-4: Adenosyl cobyrinate hexaamide => Adenosyl cobinamide phosphate. Adenosyl cobyrinate hexaamide + D-1-Aminopropan-2-ol O-phosphate + ATP <=> Adenosyl cobinamide phosphate + ADP + Orthophosphate (R06529, EC 6.3.1.10). Catalysed by adenosylcobinamide-phosphate synthase: KN1_06930.
Step 5: Adenosyl cobinamide phosphate => Adenosine-GDP-cobinamide. Reaction R05222. No gene is listed for this step.
Step 6: New starting compound: Dimethylbenzimidazole => N1-(5-Phospho-alpha-D-ribosyl)-5,6-dimethylbenzimidazole. Reaction R04148. No gene is listed for this step.
Step 7: N1-(5-Phospho-alpha-D-ribosyl)-5,6-dimethylbenzimidazole => alpha-Ribazole. Reaction R04594. No gene is listed for this step.
Step 8: Adenosine-GDP-cobinamide + alpha-Ribazole => Cobamide coenzyme. Cobamide coenzyme + GMP <=> Adenosine-GDP-cobinamide + alpha-Ribazole (R05223, EC 2.7.8.26). Catalysed by adenosylcobinamide-GDP ribazoletransferase: KN1_06920.

Riboflavin biosynthesis, fungi, GTP => riboflavin/FMN/FAD (module M00911, partly present):
Step 1: GTP => 2,5-Diamino-6-(5-phospho-D-ribosylamino)pyrimidin-4(3H)-one. Reaction R00425. No gene is listed for this step.
Step 2: 2,5-Diamino-6-(5-phospho-D-ribosylamino)pyrimidin-4(3H)-one => 2,5-Diamino-6-(5-phospho-D-ribitylamino)pyrimidin-4(3H)-one. 2,5-Diamino-6-(5-phospho-D-ribosylamino)pyrimidin-4(3H)-one + NADH + H+ <=> 2,5-Diamino-6-(5-phospho-D-ribitylamino)pyrimidin-4(3H)-one + NAD+ (R09375, EC 1.1.1.302). Catalysed by 2,5-diamino-6-(ribosylamino)-4(3H)-pyrimidinone 5'-phosphate reductase: KN1_18470. Alternatively: 2,5-Diamino-6-(5-phospho-D-ribosylamino)pyrimidin-4(3H)-one + NADPH + H+ <=> 2,5-Diamino-6-(5-phospho-D-ribitylamino)pyrimidin-4(3H)-one + NADP+ (R09376, EC 1.1.1.302). Catalysed by 2,5-diamino-6-(ribosylamino)-4(3H)-pyrimidinone 5'-phosphate reductase: KN1_18470.
Step 3: 2,5-Diamino-6-(5-phospho-D-ribitylamino)pyrimidin-4(3H)-one => 5-Amino-6-(5'-phospho-D-ribitylamino)uracil. Reaction R09377. No gene is listed for this step.
Step 4: 5-Amino-6-(5'-phospho-D-ribitylamino)uracil => 5-Amino-6-(1-D-ribitylamino)uracil. Reaction R07280. No gene is listed for this step.
Step 5: New starting compound: D-Ribulose 5-phosphate => L-3,4-Dihydroxybutan-2-one 4-phosphate. D-Ribulose 5-phosphate <=> L-3,4-Dihydroxybutan-2-one 4-phosphate + Formate (R07281, EC 4.1.99.12). Catalysed by 3,4-dihydroxy 2-butanone 4-phosphate synthase: KN1_19810.
Step 6: 5-Amino-6-(1-D-ribitylamino)uracil + L-3,4-Dihydroxybutan-2-one 4-phosphate => 6,7-Dimethyl-8-(D-ribityl)lumazine. 5-Amino-6-(1-D-ribitylamino)uracil + L-3,4-Dihydroxybutan-2-one 4-phosphate <=> 6,7-Dimethyl-8-(D-ribityl)lumazine + 2 H2O + Orthophosphate (R04457, EC 2.5.1.78). Catalysed by 6,7-dimethyl-8-ribityllumazine synthase: KN1_19790.
Step 7: 6,7-Dimethyl-8-(D-ribityl)lumazine => Riboflavin. 2 6,7-Dimethyl-8-(D-ribityl)lumazine <=> Riboflavin + 5-Amino-6-(1-D-ribitylamino)uracil (R00066, EC 2.5.1.9). Catalysed by riboflavin synthase: KN1_19800.
Step 8: Riboflavin => FMN. Reaction R00549. No gene is listed for this step.
Step 9: FMN => FAD. Reaction R00161. No gene is listed for this step.

Coenzyme A biosynthesis, archaea, 2-oxoisovalerate => 4-phosphopantoate => CoA (module M00914, partly present):
Step 1: 3-Methyl-2-oxobutanoic acid => 2-Dehydropantoate. 5,10-Methylenetetrahydrofolate + 3-Methyl-2-oxobutanoic acid + H2O <=> Tetrahydrofolate + 2-Dehydropantoate (R01226, EC 2.1.2.11). Catalysed by 3-methyl-2-oxobutanoate hydroxymethyltransferase: KN1_08450.
Step 2: 2-Dehydropantoate => (R)-Pantoate. Reaction R02472. No gene is listed for this step.
Step 3: (R)-Pantoate => (R)-4-Phosphopantoate. ATP + (R)-Pantoate <=> ADP + (R)-4-Phosphopantoate (R09378, EC 2.7.1.169). Catalysed by pantoate kinase: KN1_08470.
Step 4: (R)-4-Phosphopantoate => D-4'-Phosphopantothenate. ATP + (R)-4-Phosphopantoate + beta-Alanine <=> AMP + Diphosphate + D-4'-Phosphopantothenate (R09379, EC 6.3.2.36). Catalysed by 4-phosphopantoate---beta-alanine ligase: KN1_08460.
Step 5: D-4'-Phosphopantothenate => (R)-4'-Phosphopantothenoyl-L-cysteine. CTP + D-4'-Phosphopantothenate + L-Cysteine <=> CMP + Diphosphate + (R)-4'-Phosphopantothenoyl-L-cysteine (R04231, EC 6.3.2.5). Catalysed by phosphopantothenoylcysteine decarboxylase / phosphopantothenate---cysteine ligase: KN1_17120.
Step 6: (R)-4'-Phosphopantothenoyl-L-cysteine => Pantetheine 4'-phosphate. (R)-4'-Phosphopantothenoyl-L-cysteine <=> Pantetheine 4'-phosphate + CO2 (R03269, EC 4.1.1.36). Catalysed by phosphopantothenoylcysteine decarboxylase / phosphopantothenate---cysteine ligase: KN1_17120.
Step 7: Pantetheine 4'-phosphate => Dephospho-CoA. Reaction R03035. No gene is listed for this step.
Step 8: Dephospho-CoA => CoA. GTP + Dephospho-CoA <=> GDP + CoA (R12608, EC 2.7.1.237). Catalysed by GTP-dependent dephospho-CoA kinase: KN1_19950.

NAD biosynthesis, aspartate => quinolinate => NAD (module M00115, partly present):
Step 1: L-Aspartate => Iminoaspartate. L-Aspartate + Oxygen <=> Iminoaspartate + Hydrogen peroxide (R00481, EC 1.4.3.16). Catalysed by L-aspartate oxidase: KN1_17620.
Step 2: Iminoaspartate => Quinolinate. Quinolinate + 2 H2O + Orthophosphate <=> Iminoaspartate + Glycerone phosphate (R04292, EC 2.5.1.72). Catalysed by quinolinate synthase: KN1_05610.
Step 3: Quinolinate => Nicotinate D-ribonucleotide. Nicotinate D-ribonucleotide + Diphosphate + CO2 <=> Quinolinate + 5-Phospho-alpha-D-ribose 1-diphosphate (R03348, EC 2.4.2.19). Catalysed by nicotinate-nucleotide pyrophosphorylase (carboxylating): KN1_17640.
Step 4: Nicotinate D-ribonucleotide => Deamino-NAD+. Reaction R03005. No gene is listed for this step.
Step 5: Deamino-NAD+ => NAD+. ATP + Deamino-NAD+ + Ammonia <=> AMP + Diphosphate + NAD+ (R00189, EC 6.3.1.5). Catalysed by NAD+ synthase: KN1_05750.

Further reactions:
- L-Glutamate => L-Glutamyl-tRNA(Glu). tRNA(Glu) + L-Glutamate + ATP <=> L-Glutamyl-tRNA(Glu) + Diphosphate + AMP (R05578, EC 6.1.1.17). Catalysed by glutamyl-tRNA synthetase: KN1_26160.
- 3-Ketoglutaryl-[acp] methyl ester => 3-Hydroxyglutaryl-[acp] methyl ester. 3-Ketoglutaryl-[acp] methyl ester + NADPH + H+ <=> 3-Hydroxyglutaryl-[acp] methyl ester + NADP+ (R10116, EC 1.1.1.100). Catalysed by 3-oxoacyl-[acyl-carrier protein] reductase: KN1_15730, fabG_2 (KN1_21990), KN1_24460.
- 3-Ketopimeloyl-[acp] methyl ester => 3-Hydroxypimeloyl-[acp] methyl ester. 3-Ketopimeloyl-[acp] methyl ester + NADPH + H+ <=> 3-Hydroxypimeloyl-[acp] methyl ester + NADP+ (R10120, EC 1.1.1.100). Catalysed by 3-oxoacyl-[acyl-carrier protein] reductase: KN1_15730, fabG_2, KN1_24460.
- Adenylyl-[sulfur-carrier protein] => Thiocarboxy-[sulfur-carrier protein]. [Enzyme]-S-sulfanylcysteine + Adenylyl-[sulfur-carrier protein] + Reduced acceptor <=> AMP + Thiocarboxy-[sulfur-carrier protein] + [Enzyme]-cysteine + Acceptor (R07461, EC 2.8.1.4). Catalysed by tRNA uracil 4-sulfurtransferase: KN1_06390.
- 4-Hydroxybenzoate + all-trans-Polyprenyl diphosphate => 4-Hydroxy-3-polyprenylbenzoate. all-trans-Polyprenyl diphosphate + 4-Hydroxybenzoate <=> 4-Hydroxy-3-polyprenylbenzoate + Diphosphate (R05000, EC 2.5.1.39). Catalysed by 4-hydroxybenzoate polyprenyltransferase: ubiA (KN1_06160).
- 4-Hydroxy-3-polyprenylbenzoate => 2-Polyprenylphenol. 2-Polyprenylphenol + CO2 <=> 4-Hydroxy-3-polyprenylbenzoate (R04985, EC 4.1.1.98). Catalysed by 4-hydroxy-3-polyprenylbenzoate decarboxylase: KN1_24930; flavin prenyltransferase: KN1_20150.
- D-Mannose 1-phosphate => GDP-mannose. GTP + D-Mannose 1-phosphate <=> Diphosphate + GDP-mannose (R00885, EC 2.7.7.13). Catalysed by mannose-1-phosphate guanylyltransferase: KN1_07490.
- D-Glucose 1-phosphate => UDP-glucose. UTP + D-Glucose 1-phosphate <=> Diphosphate + UDP-glucose (R00289, EC 2.7.7.9). Catalysed by UTP--glucose-1-phosphate uridylyltransferase: KN1_03630.
- UDP-glucose => UDP-glucuronate. UDP-glucose + H2O + 2 NAD+ <=> UDP-glucuronate + 2 NADH + 2 H+ (R00286, EC 1.1.1.22). Catalysed by UDPglucose 6-dehydrogenase: KN1_03640.
- (2R)-3-Sulfolactate => 3-Sulfopyruvate. (2R)-3-Sulfolactate + NAD+ <=> 3-Sulfopyruvate + NADH + H+ (R07136, EC 1.1.1.337). Catalysed by L-2-hydroxycarboxylate dehydrogenase (NAD+): KN1_08830.
- Tetrahydrofolate => 5,10-Methylenetetrahydrofolate. 5,10-Methylenetetrahydrofolate + Glycine + H2O <=> Tetrahydrofolate + L-Serine (R00945, EC 2.1.2.1). Catalysed by glycine hydroxymethyltransferase: KN1_25820.
- D-Ribose 5-phosphate + D-Glyceraldehyde 3-phosphate + L-Glutamine => Pyridoxal phosphate. D-Ribose 5-phosphate + D-Glyceraldehyde 3-phosphate + L-Glutamine <=> Pyridoxal phosphate + L-Glutamate + 3 H2O + Orthophosphate (R10089, EC 4.3.3.6). Catalysed by pyridoxal 5'-phosphate synthase pdxS subunit: KN1_26360; pyridoxal 5'-phosphate synthase pdxT subunit: KN1_26370.
- Phylloquinone => Phylloquinol. Phylloquinone + NADH + H+ <=> Phylloquinol + NAD+ (R03816, EC 1.6.5.2). Catalysed by NAD(P)H dehydrogenase (quinone): KN1_10000.
- Heme => Heme O. Heme + H2O + trans,trans-Farnesyl diphosphate <=> Heme O + Diphosphate (R07411, EC 2.5.1.141). Catalysed by heme o synthase: KN1_27170.
- GTP => 7,8-Dihydroneopterin 3'-triphosphate. GTP + H2O <=> 7,8-Dihydroneopterin 3'-triphosphate + Formate (R00424, EC 3.5.4.16). Catalysed by GTP cyclohydrolase IA: KN1_20820.
- 4-Methyl-5-(2-phosphooxyethyl)thiazole + 4-Amino-5-hydroxymethyl-2-methylpyrimidine diphosphate => Thiamin monophosphate. 4-Amino-5-hydroxymethyl-2-methylpyrimidine diphosphate + 4-Methyl-5-(2-phosphooxyethyl)thiazole <=> Diphosphate + Thiamin monophosphate (R03223, EC 2.5.1.3). Catalysed by hydroxymethylpyrimidine kinase / phosphomethylpyrimidine kinase / thiamine-phosphate diphosphorylase: KN1_03220; thiamine-phosphate diphosphorylase: KN1_06220.
- Menaquinone => Menaquinol. Menaquinone + H+ + NADH <=> Menaquinol + NAD+ (R02964, EC 1.6.5.2). Catalysed by NAD(P)H dehydrogenase (quinone): KN1_10000.
- NAD+ => NADP+. ATP + NAD+ <=> ADP + NADP+ (R00104, EC 2.7.1.23). Catalysed by NAD+ kinase: KN1_05560.
- 6-Hydroxymethyl-7,8-dihydropterin diphosphate => N-[(7,8-Dihydropterin-6-yl)methyl]-4-(beta-D-ribofuranosyl)aniline 5'-phosphate. 6-Hydroxymethyl-7,8-dihydropterin diphosphate + 4-(beta-D-Ribofuranosyl)aniline 5'-phosphate <=> N-[(7,8-Dihydropterin-6-yl)methyl]-4-(beta-D-ribofuranosyl)aniline 5'-phosphate + Diphosphate (R10339, EC 2.5.1.105). Catalysed by 7,8-dihydropterin-6-yl-methyl-4-(beta-D-ribofuranosyl)aminobenzene 5'-phosphate synthase: KN1_14020.
- Thiamine => 5-(2-Hydroxyethyl)-4-methylthiazole + 4-Amino-5-hydroxymethyl-2-methylpyrimidine. Thiamine + H2O <=> 4-Amino-5-hydroxymethyl-2-methylpyrimidine + 5-(2-Hydroxyethyl)-4-methylthiazole + H+ (R02133, EC 3.5.99.2). Catalysed by thiaminase (transcriptional activator TenA): KN1_10150, KN1_23500.
- 4-Amino-5-hydroxymethyl-2-methylpyrimidine => 4-Amino-2-methyl-5-(phosphooxymethyl)pyrimidine. ATP + 4-Amino-5-hydroxymethyl-2-methylpyrimidine <=> ADP + 4-Amino-2-methyl-5-(phosphooxymethyl)pyrimidine (R03471, EC 2.7.1.49). Catalysed by hydroxymethylpyrimidine kinase / phosphomethylpyrimidine kinase / thiamine-phosphate diphosphorylase: KN1_03220.
- Enzyme N6-(dihydrolipoyl)lysine <=> Enzyme N6-(lipoyl)lysine. Enzyme N6-(dihydrolipoyl)lysine + NAD+ <=> Enzyme N6-(lipoyl)lysine + NADH + H+ (R07618, EC 1.8.1.4). Catalysed by dihydrolipoyl dehydrogenase: KN1_03970, KN1_04140, KN1_23580, KN1_26850.
- L-Methionine => S-Adenosyl-L-methionine. Orthophosphate + Diphosphate + S-Adenosyl-L-methionine <=> ATP + L-Methionine + H2O (R00177, EC 2.5.1.6). Catalysed by S-adenosylmethionine synthetase: KN1_16970.
- Nicotinate => Nicotinate D-ribonucleotide. Nicotinate D-ribonucleotide + Diphosphate + ADP + Orthophosphate <=> Nicotinate + 5-Phospho-alpha-D-ribose 1-diphosphate + ATP + H2O + H+ (R01724, EC 6.3.4.21). Catalysed by nicotinate phosphoribosyltransferase: KN1_20930.
- Cob(I)alamin => Cobamide coenzyme. ATP + Cob(I)alamin <=> Triphosphate + Cobamide coenzyme (R01492, EC 2.5.1.17). Catalysed by cob(I)alamin adenosyltransferase: KN1_05980, KN1_26520.
- Reduced FMN => Dimethylbenzimidazole. Reduced FMN + Oxygen <=> Dimethylbenzimidazole + D-Erythrose 4-phosphate + H2O (R09083, EC 1.13.11.79). Catalysed by 5,6-dimethylbenzimidazole synthase: KN1_17300.
- Octanoic acid => [Lipoyl-carrier protein E2]-N6-octanoyl-L-lysine. ATP + Octanoic acid + Lipoyl-carrier protein E2 <=> [Lipoyl-carrier protein E2]-N6-octanoyl-L-lysine + AMP + Diphosphate (R12429, EC 6.3.1.20). Catalysed by lipoate---protein ligase: KN1_03960, KN1_04230, KN1_04320.

Modules complete in this genome:
- Adenine ribonucleotide biosynthesis, IMP => ADP,ATP (M00049)
- De novo pyrimidine biosynthesis, glutamine (+ PRPP) => UMP (M00051)
- Pyrimidine ribonucleotide biosynthesis, UMP => UDP/UTP,CDP/CTP (M00052)
- Molybdenum cofactor biosynthesis, GTP => molybdenum cofactor (M00880)
- Pyridoxal phosphate biosynthesis, R5P + glyceraldehyde-3P + glutamine => pyridoxal-P (M00916)
- Thiamine biosynthesis, archaea, AIR (+ NAD+) => TMP/TPP (M00896)
